Fructose and mannose metabolism in an organism or community that the file does not name
Subsystem of ELEG2014-04.16 (LewisLabUCSD/celegans_reconciliation), a genome-scale metabolic model of an organism or community that the file does not name. It holds 3 reactions and 2 genes.

- H+ + Beta-L-fucose 1-phosphate + GTP <=> GDP-L-fucose + diphosphate in the nucleus. fucose-1-phosphate guanylyltransferase (EC 2.7.7.30), encoded by K03H1.13.
- L-fucose + ATP => Beta-L-fucose 1-phosphate + ADP + H+ in the cytosol. fucokinase (EC 2.7.1.52), encoded by C26D10.4.
- H+ + Beta-L-fucose 1-phosphate + GTP <=> GDP-L-fucose + diphosphate in the cytosol. fucose-1-phosphate guanylyltransferase (EC 2.7.7.30), encoded by K03H1.13.

Genes: K03H1.13, C26D10.4